Quorum sensing - Streptococcus pneumoniae ATCC 700669 (serotype 23F ST81 lineage)
KEGG pathway sne02024
Organism: Streptococcus pneumoniae ATCC 700669 (serotype 23F ST81 lineage) (Prokaryotes > Bacteria > Bacilli > Streptococcus)
Projected from a reference pathway through KEGG orthologs, so not all of it need apply to this organism.
Class: Cellular Processes > Cellular community - prokaryotes

Quorum sensing (QS) is a regulatory system that allows bacteria to share information about cell density and adjust gene expression accordingly. All QS bacteria produce and release chemical signal molecules called autoinducers (AIs) that increase in concentration as a function of cell density. The most commonly studied AIs belong to one of the following three categories: acylated homoserine lactones, also referred to as AI-1, used by Gram-negative bacteria; peptide signals, used by Gram-positive bacteria; and AI-2, used by both Gram-negative and Gram-positive bacteria. QS can be divided into at least 4 steps: production of AIs by the bacterial cell; release of AIs, either actively or passively, into the surrounding environment; recognition of AIs by specific receptors; and leading to changes in gene regulation once they exceed a threshold concentration. The processes controlled by QS include virulence, competence, conjugation, antibiotic production, motility, sporulation, and biofilm formation.

Interactions and regulation (reference wiring, genes placed by orthology):
blpH activates blpR by phosphorylation.
blpR induces expression of blpR and blpH.
comC2 is linked to SPN23F22690 [comD] via CSP/CSP.
SPN23F22690 [comD] activates SPN23F22680 [comE] by phosphorylation.
SPN23F22680 [comE] induces expression of comC2, SPN23F22690 [comD], SPN23F22680 [comE] and blpL.
SPN23F22680 [comE] indirectly activates comX.
Oxygen activates ciaH.
ciaH activates ciaR by phosphorylation.
ciaR represses expression of comC2, SPN23F22690 [comD] and SPN23F22680 [comE].
SPN23F20100 [comR] induces expression of comX.
blpC is linked to blpH via Blp.
blpR induces expression of blpA1/blpA2, blpB and blpC.
luxS is linked to R-THMF (relation type not given).

Genes:
luxS (SPN23F03130): S-ribosylhomocysteinase [K07173; EC 4.4.1.21]
trpE (SPN23F18370): anthranilate synthase component I [K01657; EC 4.1.3.27]
trpG (SPN23F18360): anthranilate synthase component II [K01658; EC 4.1.3.27]
aroF (SPN23F16990): phospho-2-dehydro-3-deoxyheptonate aldolase,tyr-sensitive [K01626; EC 2.5.1.54]
aroF1 (SPN23F17000): putative phospho-2-dehydro-3-deoxyheptonate aldolase 1 [K01626; EC 2.5.1.54]
SPN23F06720: branched-chain amino acid ABC transporter, amino acid-binding protein [K01999]
SPN23F06730: branched-chain amino acid transport system permease protein [K01997]
SPN23F06740: branched-chain amino acid transport system permease protein [K01998]
SPN23F06750: branched-chain amino acid transport ATP-binding protein [K01995]
SPN23F06760: branched-chain amino acid transport ATP-binding protein [K01996]
ribD (SPN23F01750): riboflavin biosynthesis protein [includes: diaminohydroxyphosphoribosylaminopyrimidine deaminase and 5-amino-6-(5-phosphoribosylamino)uracil reductase] [K11752; EC 3.5.4.26, 1.1.1.193]
blpH (SPN23F04790): sensor histidine kinase BlpH [K07706; EC 2.7.13.3]
blpR (SPN23F04780): response regulator protein BlpR [K07707]
ply (SPN23F19470): pneumolysin (thiol-activated cytolysin) [K11031]
comC2 (SPN23F22700): competence-stimulating peptide type 2 precursor (csp-2) [K12415]
comA (SPN23F00590): bacteriocin transport/processing ATP-binding protein [K12292; EC 3.4.22.-]
comB (SPN23F00600): bacteriocin transport accessory protein [K12293]
SPN23F22690: putative sensor histidine kinase [K12294; EC 2.7.13.3]
SPN23F22680: putative response regulator protein [K12295]
blpL (SPN23F04910): putative membrane protein BlpL [K20341]
ciaH (SPN23F07280): sensor histidine kinase [K14982; EC 2.7.13.3]
ciaR (SPN23F07270): response regulator protein [K14983]
aliA (SPN23F03390): putative extracellular oligopeptide-binding protein [K15580]
SPN23F14910: putative extracellular oligopeptide-binding protein [K15580]
SPN23F19100: putative extracellular oligopeptide-binding protein [K15580]
SPN23F19080: putative oligopeptide transporter permease protein [K15581]
SPN23F19070: putative oligopeptide transporter permease protein [K15582]
SPN23F19060: putative oligopeptide transporter ATP-binding protein [K15583]
SPN23F19050: putative oligopeptide transporter ATP-binding protein [K10823]
SPN23F20100: putative DNA-binding protein [K20342]
comX (SPN23F00150): putative competence-specific global transcription modulator [K12296]
comX (SPN23F20280): putative competence-specific global transcription modulator [K12296]
blpC (SPN23F04791): peptide pheromone BlpC (bacteriocin-like peptide) [K20343]
blpA1 (SPN23F04810): putative bacteriocin transport/processing ATP-binding protein BlpA [K20344]
blpA2 (SPN23F04820): putative bacteriocin transporter C39 protease domain BlpA2 [K20344]
blpB (SPN23F04800): ABC transporter BlpB [K20345]
SPN23F09790: putative regulatory protein [K20374]
SPN23F19090: putative oligopeptide transporter permease protein [K02033]
lacD2 (SPN23F10890): tagatose 1,6-diphosphate aldolase 2 [K01635; EC 4.1.2.40]
SPN23F19960: membrane protein OxaA 2 precursor [K03217]
SPN23F20630: membrane protein OxaA 1 precursor [K03217]
SPN23F20300: putative preprotein translocase SecE subunit [K03073]
secG (SPN23F08980): putative protein-export membrane protein [K03075]
secY (SPN23F02190): preprotein translocase SecY subunit [K03076]
SPN23F17720: putative preprotein translocase SecY subunit-like protein [K03076]
SPN23F03000: putative membrane protein [K03210]
SPN23F20500: putative exported protein [K03210]
secA (SPN23F17010): putative preprotein SecA subunit [K03070; EC 7.4.2.8]
SPN23F17680: preprotein translocase SecA subunit-like protein [K03070; EC 7.4.2.8]
ftsY (SPN23F11390): putative signal recognition particle 54 FtsY [K03110]
ffh (SPN23F11820): signal recognition particle protein [K03106; EC 3.6.5.4]
SPN23F19760: putative lantibiotic leader peptide processing serine protease [K20486; EC 3.4.21.-]
